Pathway: Metabolic pathways - Globicephala melas (long-finned pilot whale) (part 2 of 13)
KEGG pathway gmf01100
Organism: Globicephala melas (long-finned pilot whale) (Eukaryotes > Animals > Mammals > Artiodactyla)
Derived from the reference map by orthology, which does not show that the pathway is active here.

N-glycan precursor biosynthesis (module M00055, complete in this genome)
Step 9: (GlcNAc)2 (Man)6 (PP-Dol)1 <=> (GlcNAc)2 (Man)7 (PP-Dol)1. Dolichyl phosphate D-mannose + G10595 <=> Dolichyl phosphate + G10596 (R06259, EC 2.4.1.259). Catalysed by alpha-1,2-mannosyltransferase: ALG9 (115842132).
Step 10: (GlcNAc)2 (Man)7 (PP-Dol)1 <=> (GlcNAc)2 (Man)8 (PP-Dol)1. Dolichyl phosphate D-mannose + G10596 <=> Dolichyl phosphate + G10597 (R06260, EC 2.4.1.260). Catalysed by alpha-1,6-mannosyltransferase: ALG12 (115852643).
Step 11: (GlcNAc)2 (Man)8 (PP-Dol)1 <=> (GlcNAc)2 (Man)9 (PP-Dol)1. Dolichyl phosphate D-mannose + G10597 <=> Dolichyl phosphate + G00007 (R06261, EC 2.4.1.261). Catalysed by alpha-1,2-mannosyltransferase: ALG9.
Step 12: From the substrate of step 1: Dolichyl phosphate <=> Dolichyl beta-D-glucosyl phosphate. UDP-glucose + Dolichyl phosphate <=> UDP + Dolichyl beta-D-glucosyl phosphate (R01005, EC 2.4.1.117). Catalysed by dolichyl-phosphate beta-glucosyltransferase: ALG5 (115866701).
Step 13: Dolichyl beta-D-glucosyl phosphate + (GlcNAc)2 (Man)9 (PP-Dol)1 <=> (Glc)1 (GlcNAc)2 (Man)9 (PP-Dol)1. Dolichyl D-glucosyl phosphate + G00007 <=> Dolichyl phosphate + G10598 (R06262, EC 2.4.1.267). Catalysed by alpha-1,3-glucosyltransferase: ALG6 (115858213).
Step 14: (Glc)1 (GlcNAc)2 (Man)9 (PP-Dol)1 <=> (Glc)2 (GlcNAc)2 (Man)9 (PP-Dol)1. Dolichyl D-glucosyl phosphate + G10598 <=> Dolichyl phosphate + G10599 (R06263, EC 2.4.1.265). Catalysed by alpha-1,3-glucosyltransferase: ALG8 (115841730).
Step 15: (Glc)2 (GlcNAc)2 (Man)9 (PP-Dol)1 <=> (Glc)3 (GlcNAc)2 (Man)9 (PP-Dol)1. Dolichyl D-glucosyl phosphate + G10599 <=> Dolichyl phosphate + G00008 (R06264, EC 2.4.1.256). Catalysed by alpha-1,2-glucosyltransferase: ALG10B (115839103).

Citrate cycle (TCA cycle, Krebs cycle) (module M00009, complete in this genome)
Step 1: Acetyl-CoA + Oxaloacetate <=> Citrate. Citrate + CoA <=> Acetyl-CoA + H2O + Oxaloacetate (R00351, EC 2.3.3.1). Catalysed by citrate synthase: CS (115858597).
Step 2: Citrate <=> Isocitrate. Citrate <=> cis-Aconitate + H2O (R01325, EC 4.2.1.3). Catalysed by aconitate hydratase: ACO1 (115840162), ACO2 (115852737). Then: Isocitrate <=> cis-Aconitate + H2O (R01900, EC 4.2.1.3). Catalysed by aconitate hydratase: ACO1, ACO2. Alternatively: Citrate <=> Isocitrate (R01324, EC 4.2.1.3). Catalysed by aconitate hydratase: ACO1, ACO2.
Step 3: Isocitrate <=> 2-Oxoglutarate. Isocitrate + NADP+ <=> Oxalosuccinate + NADPH + H+ (R01899, EC 1.1.1.42). Catalysed by isocitrate dehydrogenase: IDH1 (115851433), IDH2 (115864668). Then: Oxalosuccinate <=> 2-Oxoglutarate + CO2 (R00268, EC 1.1.1.42). Catalysed by isocitrate dehydrogenase: IDH1, IDH2. Alternatively: Isocitrate + NADP+ <=> 2-Oxoglutarate + CO2 + NADPH + H+ (R00267, EC 1.1.1.42). Catalysed by isocitrate dehydrogenase: IDH1, IDH2. Alternatively: Isocitrate + NAD+ <=> 2-Oxoglutarate + CO2 + NADH + H+ (R00709, EC 1.1.1.41). Catalysed by isocitrate dehydrogenase (NAD+): IDH3B (115847578), IDH3G (115849306), IDH3A (115862738).
Step 4: 2-Oxoglutarate + Enzyme N6-(lipoyl)lysine => [Dihydrolipoyllysine-residue succinyltransferase] S-succinyldihydrolipoyllysine. 2-Oxoglutarate + Thiamin diphosphate <=> 3-Carboxy-1-hydroxypropyl-ThPP + CO2 (R00621, EC 1.2.4.2). Catalysed by 2-oxoglutarate dehydrogenase E1 component: OGDHL (115847616), OGDH (115860945). Then: 3-Carboxy-1-hydroxypropyl-ThPP + Enzyme N6-(lipoyl)lysine <=> [Dihydrolipoyllysine-residue succinyltransferase] S-succinyldihydrolipoyllysine + Thiamin diphosphate (R03316, EC 1.2.4.2). Catalysed by 2-oxoglutarate dehydrogenase E1 component: OGDHL, OGDH. Alternatively: 2-Oxoglutarate + Enzyme N6-(lipoyl)lysine <=> [Dihydrolipoyllysine-residue succinyltransferase] S-succinyldihydrolipoyllysine + CO2 (R01700, EC 1.2.4.2). Catalysed by 2-oxoglutarate dehydrogenase E1 component: OGDHL, OGDH.
Step 5: [Dihydrolipoyllysine-residue succinyltransferase] S-succinyldihydrolipoyllysine => Succinyl-CoA + Enzyme N6-(dihydrolipoyl)lysine. Succinyl-CoA + Enzyme N6-(dihydrolipoyl)lysine <=> CoA + [Dihydrolipoyllysine-residue succinyltransferase] S-succinyldihydrolipoyllysine (R02570, EC 2.3.1.61). Catalysed by 2-oxoglutarate dehydrogenase E2 component (dihydrolipoamide succinyltransferase): DLST (115839711).
Step 6: Enzyme N6-(dihydrolipoyl)lysine <=> Enzyme N6-(lipoyl)lysine. Enzyme N6-(dihydrolipoyl)lysine + NAD+ <=> Enzyme N6-(lipoyl)lysine + NADH + H+ (R07618, EC 1.8.1.4). Catalysed by dihydrolipoyl dehydrogenase: DLD (115860889).
Step 7: Succinyl-CoA <=> Succinate. GTP + Succinate + CoA <=> GDP + Orthophosphate + Succinyl-CoA (R00432, EC 6.2.1.4). Catalysed by succinyl-CoA synthetase alpha subunit: SUCLG1 (115842526); succinyl-CoA synthetase beta subunit: SUCLG2 (115859069), SUCLA2 (115866626). Alternatively: ITP + Succinate + CoA <=> IDP + Orthophosphate + Succinyl-CoA (R00727, EC 6.2.1.4). Catalysed by succinyl-CoA synthetase alpha subunit: SUCLG1; succinyl-CoA synthetase beta subunit: SUCLG2, SUCLA2.
Step 8: Succinate <=> Fumarate. Quinone + Succinate <=> Hydroquinone + Fumarate (R02164, EC 1.3.5.1). Catalysed by succinate dehydrogenase (ubiquinone) flavoprotein subunit: SDHA (115853158); succinate dehydrogenase (ubiquinone) iron-sulfur subunit: SDHB (115863795); succinate dehydrogenase (ubiquinone) cytochrome b560 subunit: SDHC (115844790); succinate dehydrogenase (ubiquinone) membrane anchor subunit: SDHD (115842243), 115867712.
Step 9: Fumarate <=> (S)-Malate. (S)-Malate <=> Fumarate + H2O (R01082, EC 4.2.1.2). Catalysed by fumarate hydratase, class II: FH (115859522).
Step 10: (S)-Malate <=> Oxaloacetate. (S)-Malate + NAD+ <=> Oxaloacetate + NADH + H+ (R00342, EC 1.1.1.37). Catalysed by malate dehydrogenase: MDH1 (115864015); malate dehydrogenase: MDH2 (115861322).

Pentose phosphate pathway (Pentose phosphate cycle) (module M00004, complete in this genome)
Step 1: beta-D-Glucose 6-phosphate <=> D-Glucono-1,5-lactone 6-phosphate. beta-D-Glucose 6-phosphate + NADP+ <=> D-Glucono-1,5-lactone 6-phosphate + NADPH + H+ (R02736, EC 1.1.1.363, 1.1.1.49). Catalysed by glucose-6-phosphate 1-dehydrogenase: G6PD (115849958); hexose-6-phosphate dehydrogenase: H6PD (115865060). Alternatively: beta-D-Glucose 6-phosphate + NAD+ <=> D-Glucono-1,5-lactone 6-phosphate + NADH + H+ (R10907, EC 1.1.1.363). Catalysed by glucose-6-phosphate 1-dehydrogenase: G6PD.
Step 2: D-Glucono-1,5-lactone 6-phosphate <=> 6-Phospho-D-gluconate. D-Glucono-1,5-lactone 6-phosphate + H2O <=> 6-Phospho-D-gluconate (R02035, EC 3.1.1.31). Catalysed by 6-phosphogluconolactonase: PGLS (115865398); hexose-6-phosphate dehydrogenase: H6PD.
Step 3: 6-Phospho-D-gluconate <=> D-Ribulose 5-phosphate. 6-Phospho-D-gluconate + NADP+ <=> D-Ribulose 5-phosphate + CO2 + NADPH + H+ (R01528, EC 1.1.1.44). Catalysed by 6-phosphogluconate dehydrogenase: PGD (115864834). Alternatively: 6-Phospho-D-gluconate + NAD+ <=> D-Ribulose 5-phosphate + CO2 + NADH + H+ (R10221, EC 1.1.1.343). Catalysed by 6-phosphogluconate dehydrogenase: PGD.
Step 4: D-Ribulose 5-phosphate <=> D-Xylulose 5-phosphate (R01529, EC 5.1.3.1). Catalysed by ribulose-phosphate 3-epimerase: RPE (115851328), 115864462.
Step 5: From the product of step 3: D-Ribulose 5-phosphate <=> D-Ribose 5-phosphate. D-Ribose 5-phosphate <=> D-Ribulose 5-phosphate (R01056, EC 5.3.1.6). Catalysed by ribose 5-phosphate isomerase A: RPIA (115842464).
Step 6: D-Ribose 5-phosphate + D-Xylulose 5-phosphate <=> Sedoheptulose 7-phosphate + D-Glyceraldehyde 3-phosphate. Sedoheptulose 7-phosphate + D-Glyceraldehyde 3-phosphate <=> D-Ribose 5-phosphate + D-Xylulose 5-phosphate (R01641, EC 2.2.1.1). Catalysed by transketolase: TKTL1 (115850156), TKTL2 (115858165), TKT (115858978).
Step 7: Sedoheptulose 7-phosphate + D-Glyceraldehyde 3-phosphate <=> D-Erythrose 4-phosphate + D-Fructose 6-phosphate (R08575, EC 2.2.1.2). Catalysed by transaldolase: TALDO1 (115849555).
Step 8: D-Erythrose 4-phosphate + D-Xylulose 5-phosphate <=> D-Fructose 6-phosphate + D-Glyceraldehyde 3-phosphate. D-Fructose 6-phosphate + D-Glyceraldehyde 3-phosphate <=> D-Erythrose 4-phosphate + D-Xylulose 5-phosphate (R01067, EC 2.2.1.1). Catalysed by transketolase: TKTL1, TKTL2, TKT.
Step 9: D-Fructose 6-phosphate <=> alpha-D-Glucose 6-phosphate. alpha-D-Glucose 6-phosphate <=> D-Fructose 6-phosphate (R13199, EC 5.3.1.9). Catalysed by glucose-6-phosphate isomerase: GPI (115862506).
Step 10: alpha-D-Glucose 6-phosphate <=> beta-D-Glucose 6-phosphate (R02739, EC 5.3.1.9). Catalysed by glucose-6-phosphate isomerase: GPI.

Glycolysis (Embden-Meyerhof pathway), glucose => pyruvate (module M00001, complete in this genome)
Step 1: alpha-D-Glucose <=> alpha-D-Glucose 6-phosphate. ATP + alpha-D-Glucose <=> ADP + alpha-D-Glucose 6-phosphate (R01786, EC 2.7.1.1, 2.7.1.2). Catalysed by hexokinase: HK3 (115847225), HK1 (115856313), HKDC1 (115856314), HK2 (115864151); glucokinase: GCK (115860934). Alternatively: alpha-D-Glucose + ADP <=> alpha-D-Glucose 6-phosphate + AMP (R09085, EC 2.7.1.147). Catalysed by ADP-dependent glucokinase: ADPGK (115862825).
Step 2: alpha-D-Glucose 6-phosphate <=> D-Fructose 6-phosphate. Reaction R13199 (GPI), as in step 9 of module M00004.
Step 3: D-Fructose 6-phosphate <=> D-Fructose 1,6-bisphosphate. ATP + D-Fructose 6-phosphate <=> ADP + D-Fructose 1,6-bisphosphate (R00756, EC 2.7.1.11). Catalysed by 6-phosphofructokinase 1: PFKM (115841388), PFKL (115841540), PFKP (115864535).
Step 4: D-Fructose 1,6-bisphosphate <=> Glycerone phosphate + D-Glyceraldehyde 3-phosphate (R01068, EC 4.1.2.13). Catalysed by fructose-bisphosphate aldolase, class I: ALDOB (115838707), ALDOC (115856059), ALDOA (115861170).
Step 5: Glycerone phosphate <=> D-Glyceraldehyde 3-phosphate. D-Glyceraldehyde 3-phosphate <=> Glycerone phosphate (R01015, EC 5.3.1.1). Catalysed by triosephosphate isomerase (TIM): TPI1 (115841024).
Step 6: D-Glyceraldehyde 3-phosphate <=> 3-Phospho-D-glyceroyl phosphate. D-Glyceraldehyde 3-phosphate + Orthophosphate + NAD+ <=> 3-Phospho-D-glyceroyl phosphate + NADH + H+ (R01061, EC 1.2.1.12). Catalysed by glyceraldehyde 3-phosphate dehydrogenase (phosphorylating): GAPDH (115841043); glyceraldehyde-3-phosphate dehydrogenase (phosphorylating), spermatogenic: GAPDHS (115862664).
Step 7: 3-Phospho-D-glyceroyl phosphate <=> 3-Phospho-D-glycerate. ATP + 3-Phospho-D-glycerate <=> ADP + 3-Phospho-D-glyceroyl phosphate (R01512, EC 2.7.2.3). Catalysed by phosphoglycerate kinase: PGK1 (115848719), 115859608.
Step 8: 3-Phospho-D-glycerate <=> 2-Phospho-D-glycerate. 2-Phospho-D-glycerate <=> 3-Phospho-D-glycerate (R01518, EC 5.4.2.11). Catalysed by 2,3-bisphosphoglycerate-dependent phosphoglycerate mutase: PGAM1 (115857842), PGAM2 (115860971); bisphosphoglycerate/phosphoglycerate mutase: BPGM (115851701), 115858374.
Step 9: 2-Phospho-D-glycerate <=> Phosphoenolpyruvate. 2-Phospho-D-glycerate <=> Phosphoenolpyruvate + H2O (R00658, EC 4.2.1.11). Catalysed by enolase 1/2/3: ENO2 (115841013), ENO3 (115855898), ENO1 (115865110); enolase 4: ENO4 (115843417).
Step 10: Phosphoenolpyruvate <=> Pyruvate. ATP + Pyruvate <=> ADP + Phosphoenolpyruvate (R00200, EC 2.7.1.40). Catalysed by pyruvate kinase: PKM (115862835); pyruvate kinase isozymes R/L: PKLR (115844821).

De novo purine biosynthesis, PRPP + glutamine => IMP (module M00048, complete in this genome)
Step 1: 5-Phospho-alpha-D-ribose 1-diphosphate + L-Glutamine <=> 5-Phosphoribosylamine. 5-Phosphoribosylamine + Diphosphate + L-Glutamate <=> L-Glutamine + 5-Phospho-alpha-D-ribose 1-diphosphate + H2O (R01072, EC 2.4.2.14). Catalysed by amidophosphoribosyltransferase: PPAT (115865657).
Step 2: 5-Phosphoribosylamine <=> 5'-Phosphoribosylglycinamide. ATP + 5-Phosphoribosylamine + Glycine <=> ADP + Orthophosphate + 5'-Phosphoribosylglycinamide (R04144, EC 6.3.4.13). Catalysed by phosphoribosylamine--glycine ligase / phosphoribosylglycinamide formyltransferase / phosphoribosylformylglycinamidine cyclo-ligase: GART (115865784).
Step 3: 5'-Phosphoribosylglycinamide <=> 5'-Phosphoribosyl-N-formylglycinamide. 10-Formyltetrahydrofolate + 5'-Phosphoribosylglycinamide <=> Tetrahydrofolate + 5'-Phosphoribosyl-N-formylglycinamide (R04325, EC 2.1.2.2). Catalysed by phosphoribosylamine--glycine ligase / phosphoribosylglycinamide formyltransferase / phosphoribosylformylglycinamidine cyclo-ligase: GART.
Step 4: 5'-Phosphoribosyl-N-formylglycinamide <=> 2-(Formamido)-N1-(5'-phosphoribosyl)acetamidine. ATP + 5'-Phosphoribosyl-N-formylglycinamide + L-Glutamine + H2O <=> ADP + Orthophosphate + 2-(Formamido)-N1-(5'-phosphoribosyl)acetamidine + L-Glutamate (R04463, EC 6.3.5.3). Catalysed by phosphoribosylformylglycinamidine synthase: PFAS (115855842).
Step 5: 2-(Formamido)-N1-(5'-phosphoribosyl)acetamidine <=> Aminoimidazole ribotide. ATP + 2-(Formamido)-N1-(5'-phosphoribosyl)acetamidine <=> ADP + Orthophosphate + Aminoimidazole ribotide (R04208, EC 6.3.3.1). Catalysed by phosphoribosylamine--glycine ligase / phosphoribosylglycinamide formyltransferase / phosphoribosylformylglycinamidine cyclo-ligase: GART.
Step 6: Aminoimidazole ribotide <=> 5-Carboxyamino-1-(5-phospho-D-ribosyl)imidazole. Reaction R07404. No gene is listed for this step.
Step 7: 5-Carboxyamino-1-(5-phospho-D-ribosyl)imidazole <=> 1-(5-Phospho-D-ribosyl)-5-amino-4-imidazolecarboxylate. Reaction R07405. No gene is listed for this step.
Alternative to steps 6-7: Aminoimidazole ribotide <=> 1-(5-Phospho-D-ribosyl)-5-amino-4-imidazolecarboxylate. 1-(5-Phospho-D-ribosyl)-5-amino-4-imidazolecarboxylate <=> Aminoimidazole ribotide + CO2 (R04209, EC 4.1.1.21). Catalysed by phosphoribosylaminoimidazole carboxylase / phosphoribosylaminoimidazole-succinocarboxamide synthase: PAICS (115865656).
Step 8: 1-(5-Phospho-D-ribosyl)-5-amino-4-imidazolecarboxylate <=> 1-(5'-Phosphoribosyl)-5-amino-4-(N-succinocarboxamide)-imidazole. ATP + 1-(5-Phospho-D-ribosyl)-5-amino-4-imidazolecarboxylate + L-Aspartate <=> ADP + Orthophosphate + 1-(5'-Phosphoribosyl)-5-amino-4-(N-succinocarboxamide)-imidazole (R04591, EC 6.3.2.6). Catalysed by phosphoribosylaminoimidazole carboxylase / phosphoribosylaminoimidazole-succinocarboxamide synthase: PAICS.
Step 9: 1-(5'-Phosphoribosyl)-5-amino-4-(N-succinocarboxamide)-imidazole <=> 1-(5'-Phosphoribosyl)-5-amino-4-imidazolecarboxamide. 1-(5'-Phosphoribosyl)-5-amino-4-(N-succinocarboxamide)-imidazole <=> Fumarate + 1-(5'-Phosphoribosyl)-5-amino-4-imidazolecarboxamide (R04559, EC 4.3.2.2). Catalysed by adenylosuccinate lyase: ADSL (115852767).
Step 10: 1-(5'-Phosphoribosyl)-5-amino-4-imidazolecarboxamide <=> 1-(5'-Phosphoribosyl)-5-formamido-4-imidazolecarboxamide. 10-Formyltetrahydrofolate + 1-(5'-Phosphoribosyl)-5-amino-4-imidazolecarboxamide <=> Tetrahydrofolate + 1-(5'-Phosphoribosyl)-5-formamido-4-imidazolecarboxamide (R04560, EC 2.1.2.3). Catalysed by phosphoribosylaminoimidazolecarboxamide formyltransferase / IMP cyclohydrolase: ATIC (115851082).
Step 11: 1-(5'-Phosphoribosyl)-5-formamido-4-imidazolecarboxamide <=> IMP. IMP + H2O <=> 1-(5'-Phosphoribosyl)-5-formamido-4-imidazolecarboxamide (R01127, EC 3.5.4.10). Catalysed by phosphoribosylaminoimidazolecarboxamide formyltransferase / IMP cyclohydrolase: ATIC.

Lysine degradation, lysine => saccharopine => acetoacetyl-CoA (module M00032, complete in this genome)
Step 1: L-Lysine <=> N6-(L-1,3-Dicarboxypropyl)-L-lysine. N6-(L-1,3-Dicarboxypropyl)-L-lysine + NADP+ + H2O <=> L-Lysine + 2-Oxoglutarate + NADPH + H+ (R00716, EC 1.5.1.8). Catalysed by alpha-aminoadipic semialdehyde synthase: AASS (115853891).
Step 2: N6-(L-1,3-Dicarboxypropyl)-L-lysine <=> L-2-Aminoadipate 6-semialdehyde. N6-(L-1,3-Dicarboxypropyl)-L-lysine + NAD+ + H2O <=> L-Glutamate + L-2-Aminoadipate 6-semialdehyde + NADH + H+ (R02313, EC 1.5.1.9). Catalysed by alpha-aminoadipic semialdehyde synthase: AASS.
Step 3: L-2-Aminoadipate 6-semialdehyde <=> L-2-Aminoadipate. L-2-Aminoadipate 6-semialdehyde + NAD+ + H2O <=> L-2-Aminoadipate + NADH + H+ (R03102, EC 1.2.1.31). Catalysed by aldehyde dehydrogenase family 7 member A1: ALDH7A1 (115860192). Alternatively: L-2-Aminoadipate 6-semialdehyde + NADP+ + H2O <=> L-2-Aminoadipate + NADPH + H+ (R03103, EC 1.2.1.31). Catalysed by aldehyde dehydrogenase family 7 member A1: ALDH7A1.
Step 4: L-2-Aminoadipate <=> 2-Oxoadipate. Reaction R01939. No gene is listed for this step.
Step 5: 2-Oxoadipate + Enzyme N6-(lipoyl)lysine => [Dihydrolipoyllysine-residue succinyltransferase] S-glutaryldihydrolipoyllysine. 2-Oxoadipate + Enzyme N6-(lipoyl)lysine <=> [Dihydrolipoyllysine-residue succinyltransferase] S-glutaryldihydrolipoyllysine + CO2 (R01940, EC 1.2.4.-). Catalysed by 2-oxoadipate dehydrogenase E1 component: DHTKD1 (115842237). Alternatively: 2-Oxoadipate + Thiamin diphosphate <=> 4-Carboxy-1-hydroxybutyryl-ThPP + CO2 (R13166, EC 1.2.4.-). Catalysed by 2-oxoadipate dehydrogenase E1 component: DHTKD1. Then: 4-Carboxy-1-hydroxybutyryl-ThPP + Enzyme N6-(lipoyl)lysine <=> [Dihydrolipoyllysine-residue succinyltransferase] S-glutaryldihydrolipoyllysine + Thiamin diphosphate (R13167, EC 1.2.4.-). Catalysed by 2-oxoadipate dehydrogenase E1 component: DHTKD1.
Step 6: [Dihydrolipoyllysine-residue succinyltransferase] S-glutaryldihydrolipoyllysine => Glutaryl-CoA. Glutaryl-CoA + Enzyme N6-(dihydrolipoyl)lysine <=> CoA + [Dihydrolipoyllysine-residue succinyltransferase] S-glutaryldihydrolipoyllysine (R02571, EC 2.3.1.61). Catalysed by 2-oxoglutarate dehydrogenase E2 component (dihydrolipoamide succinyltransferase): DLST.
Alternative to steps 5-6: 2-Oxoadipate <=> Glutaryl-CoA. 2-Oxoadipate + CoA + NAD+ <=> Glutaryl-CoA + CO2 + NADH + H+ (R01933, EC 1.2.1.-). Catalysed by dihydrolipoyl dehydrogenase: DLD; 2-oxoglutarate dehydrogenase E2 component (dihydrolipoamide succinyltransferase): DLST; 2-oxoadipate dehydrogenase E1 component: DHTKD1.
Step 7: New starting compound: Enzyme N6-(dihydrolipoyl)lysine <=> Enzyme N6-(lipoyl)lysine. Reaction R07618 (DLD), as in step 6 of module M00009.
Step 8: From the product of step 6: Glutaryl-CoA <=> Crotonoyl-CoA. Glutaryl-CoA + Electron-transferring flavoprotein <=> Crotonoyl-CoA + Reduced electron-transferring flavoprotein + CO2 (R02488, EC 1.3.8.6). Catalysed by glutaryl-CoA dehydrogenase: GCDH (115865285).
Step 9: Crotonoyl-CoA <=> (S)-3-Hydroxybutanoyl-CoA. Reaction R03026 (ECHS1, EHHADH, HADHA), as in step 26 of module M00087.
Step 10: (S)-3-Hydroxybutanoyl-CoA <=> Acetoacetyl-CoA. Reaction R01975 (HADH, EHHADH), as in step 27 of module M00087.

Leucine degradation, leucine => acetoacetate + acetyl-CoA (module M00036, complete in this genome)
Step 1: L-Leucine <=> 4-Methyl-2-oxopentanoate. L-Leucine + 2-Oxoglutarate <=> 4-Methyl-2-oxopentanoate + L-Glutamate (R01090, EC 2.6.1.42). Catalysed by branched-chain amino acid aminotransferase: BCAT1 (115839166), BCAT2 (115862192).
Step 2: 4-Methyl-2-oxopentanoate + Enzyme N6-(lipoyl)lysine => [Dihydrolipoyllysine-residue (2-methylpropanoyl)transferase] S-(3-methylbutanoyl)dihydrolipoyllysine. 4-Methyl-2-oxopentanoate + Thiamin diphosphate <=> 3-Methyl-1-hydroxybutyl-ThPP + CO2 (R07601, EC 1.2.4.4). Catalysed by 2-oxoisovalerate dehydrogenase E1 component subunit alpha: BCKDHA (115862396); 2-oxoisovalerate dehydrogenase E1 component subunit beta: BCKDHB (115854793). Then: 3-Methyl-1-hydroxybutyl-ThPP + Enzyme N6-(lipoyl)lysine <=> [Dihydrolipoyllysine-residue (2-methylpropanoyl)transferase] S-(3-methylbutanoyl)dihydrolipoyllysine + Thiamin diphosphate (R07602, EC 1.2.4.4). Catalysed by 2-oxoisovalerate dehydrogenase E1 component subunit alpha: BCKDHA; 2-oxoisovalerate dehydrogenase E1 component subunit beta: BCKDHB.
Step 3: [Dihydrolipoyllysine-residue (2-methylpropanoyl)transferase] S-(3-methylbutanoyl)dihydrolipoyllysine <=> 3-Methylbutanoyl-CoA + Enzyme N6-(dihydrolipoyl)lysine. 3-Methylbutanoyl-CoA + Enzyme N6-(dihydrolipoyl)lysine <=> CoA + [Dihydrolipoyllysine-residue (2-methylpropanoyl)transferase] S-(3-methylbutanoyl)dihydrolipoyllysine (R04097, EC 2.3.1.168). Catalysed by 2-oxoisovalerate dehydrogenase E2 component (dihydrolipoyl transacylase): DBT (115859637).
Step 4: Enzyme N6-(dihydrolipoyl)lysine <=> Enzyme N6-(lipoyl)lysine. Reaction R07618 (DLD), as in step 6 of module M00009.
Step 5: From the product of step 3: 3-Methylbutanoyl-CoA <=> 3-Methylcrotonyl-CoA. 3-Methylbutanoyl-CoA + FAD <=> 3-Methylcrotonyl-CoA + FADH2 (R04095, EC 1.3.8.7). Catalysed by acyl-CoA dehydrogenase: ACADM.
Step 6: 3-Methylcrotonyl-CoA <=> 3-Methylglutaconyl-CoA. ATP + 3-Methylcrotonyl-CoA + HCO3- <=> ADP + Orthophosphate + 3-Methylglutaconyl-CoA (R04138, EC 6.4.1.4). Catalysed by 3-methylcrotonyl-CoA carboxylase alpha subunit: MCCC1 (115856383); 3-methylcrotonyl-CoA carboxylase beta subunit: MCCC2 (115846465).
Step 7: 3-Methylglutaconyl-CoA <=> (S)-3-Hydroxy-3-methylglutaryl-CoA. (S)-3-Hydroxy-3-methylglutaryl-CoA <=> 3-Methylglutaconyl-CoA + H2O (R02085, EC 4.2.1.18). Catalysed by methylglutaconyl-CoA hydratase: AUH (115840082).
Step 8: (S)-3-Hydroxy-3-methylglutaryl-CoA <=> Acetoacetate. (S)-3-Hydroxy-3-methylglutaryl-CoA <=> Acetyl-CoA + Acetoacetate (R01360, EC 4.1.3.4). Catalysed by hydroxymethylglutaryl-CoA lyase: HMGCLL1 (115844157), HMGCL (115862804).

Gluconeogenesis, oxaloacetate => fructose-6P (module M00003, complete in this genome)
Step 1: Oxaloacetate <=> Phosphoenolpyruvate. GTP + Oxaloacetate <=> GDP + Phosphoenolpyruvate + CO2 (R00431, EC 4.1.1.32). Catalysed by phosphoenolpyruvate carboxykinase (GTP): PCK1 (115844493), PCK2 (115852137). Alternatively: ITP + Oxaloacetate <=> IDP + Phosphoenolpyruvate + CO2 (R00726, EC 4.1.1.32). Catalysed by phosphoenolpyruvate carboxykinase (GTP): PCK1, PCK2.
Step 2: Phosphoenolpyruvate <=> 2-Phospho-D-glycerate. Reaction R00658 (ENO2, ENO3, ENO1, ENO4), as in step 9 of module M00001.
Step 3: 2-Phospho-D-glycerate <=> 3-Phospho-D-glycerate. Reaction R01518 (PGAM1, PGAM2, BPGM, 115858374), as in step 8 of module M00001.
Step 4: 3-Phospho-D-glycerate <=> 3-Phospho-D-glyceroyl phosphate. Reaction R01512 (PGK1, 115859608), as in step 7 of module M00001.
Step 5: 3-Phospho-D-glyceroyl phosphate <=> D-Glyceraldehyde 3-phosphate. Reaction R01061 (GAPDH, GAPDHS), as in step 6 of module M00001.
Step 6: D-Glyceraldehyde 3-phosphate <=> Glycerone phosphate. Reaction R01015 (TPI1), as in step 5 of module M00001.
Step 7: Glycerone phosphate + D-Glyceraldehyde 3-phosphate <=> D-Fructose 1,6-bisphosphate. Reaction R01068 (ALDOB, ALDOC, ALDOA), as in step 4 of module M00001.
Step 8: D-Fructose 1,6-bisphosphate <=> D-Fructose 6-phosphate. D-Fructose 1,6-bisphosphate + H2O <=> D-Fructose 6-phosphate + Orthophosphate (R00762, EC 3.1.3.11). Catalysed by fructose-1,6-bisphosphatase I: FBP2 (115840241), FBP1 (115840243).

N-glycan biosynthesis, complex type (module M00075, complete in this genome)
Step 1: (GlcNAc)3 (Man)5 (Asn)1 <=> (GlcNAc)3 (Man)3 (Asn)1. G00013 + 2 H2O <=> G00014 + 2 alpha-D-Mannose (R05984, EC 3.2.1.114). Catalysed by alpha-mannosidase II: MAN2A1 (115860258), MAN2A2 (115864653).
Step 2: (GlcNAc)3 (Man)3 (Asn)1 <=> (GlcNAc)4 (Man)3 (Asn)1. UDP-N-acetyl-D-glucosamine + G00014 <=> UDP + G00015 (R05985, EC 2.4.1.143). Catalysed by alpha-1,6-mannosyl-glycoprotein beta-1,2-N-acetylglucosaminyltransferase: MGAT2 (115852256).
Step 3: (GlcNAc)4 (Man)3 (Asn)1 <=> (GlcNAc)5 (Man)3 (Asn)1. UDP-N-acetyl-D-glucosamine + G00015 <=> UDP + G00019 (R05986, EC 2.4.1.144). Catalysed by beta-1,4-mannosyl-glycoprotein beta-1,4-N-acetylglucosaminyltransferase: MGAT3 (115852778).
Step 4: From the product of step 2: (GlcNAc)4 (Man)3 (Asn)1 <=> (GlcNAc)5 (Man)3 (Asn)1. UDP-N-acetyl-D-glucosamine + G00015 <=> UDP + G00020 (R05987, EC 2.4.1.145). Catalysed by alpha-1,3-mannosylglycoprotein beta-1,4-N-acetylglucosaminyltransferase A/B: MGAT4A (115843133), MGAT4B (115846191).
Step 5: (GlcNAc)5 (Man)3 (Asn)1 <=> (GlcNAc)6 (Man)3 (Asn)1. UDP-N-acetyl-D-glucosamine + G00020 <=> UDP + G00021 (R05991, EC 2.4.1.155). Catalysed by alpha-1,3(6)-mannosylglycoprotein beta-1,6-N-acetyl-glucosaminyltransferase: MGAT5 (115849125); mannosyl alpha-1,6-glycoprotein beta-1,6-N-acetyl-glucosaminyltransferase, isozyme B: MGAT5B (115842733).
Step 6: (GlcNAc)6 (Man)3 (Asn)1 <=> (GlcNAc)7 (Man)3 (Asn)1. UDP-N-acetyl-D-glucosamine + G00021 <=> UDP + G00022 (R05992, EC 2.4.1.201). Catalysed by alpha-1,3-mannosylglycoprotein beta-1,4-N-acetylglucosaminyltransferase C: MGAT4C (115853062).
Step 7: From the product of step 2: (GlcNAc)4 (Man)3 (Asn)1 <=> Core fucose. GDP-L-fucose + G00015 <=> GDP + Core fucose (R05988, EC 2.4.1.68). Catalysed by glycoprotein 6-alpha-L-fucosyltransferase: FUT8 (115852410).
Step 8: Core fucose <=> (Gal)2 (GlcNAc)4 (LFuc)1 (Man)3 (Asn)1. 2 UDP-D-galactose + Core fucose <=> 2 UDP + G00017 (R05989, EC 2.4.1.38). Catalysed by beta-1,4-galactosyltransferase 1: B4GALT1 (115840171); beta-1,4-galactosyltransferase 2: B4GALT2 (115858424); beta-1,4-galactosyltransferase 3: B4GALT3 (115844730).
Step 9: (Gal)2 (GlcNAc)4 (LFuc)1 (Man)3 (Asn)1 <=> DS 3. 2 CMP-N-acetylneuraminate + G00017 <=> 2 CMP + DS 3 (R05990, EC 2.4.3.1). Catalysed by beta-galactoside alpha-2,6-sialyltransferase (sialyltransferase 1): ST6GAL1 (115855671).

Adenine ribonucleotide degradation, AMP => Urate (module M00958, complete in this genome)
Step 1: AMP <=> IMP. AMP + H2O <=> IMP + Ammonia (R00181, EC 3.5.4.6). Catalysed by AMP deaminase: AMPD3 (115839562), AMPD2 (115859699), AMPD1 (115859780).
Step 2: IMP <=> Inosine. IMP + H2O <=> Inosine + Orthophosphate (R01126, EC 3.1.3.5). Catalysed by 5'-nucleotidase: NT5DC4 (115842536), NT5C (115842609), NT5C1B (115854299), NT5M (115855738), NT5C1A (115857916), NT5C2 (115857959); 5'-nucleotidase: NT5E (115854815).
Step 3: From the substrate of step 1: AMP <=> Adenosine. AMP + H2O <=> Adenosine + Orthophosphate (R00183, EC 3.1.3.5). Catalysed by 5'-nucleotidase: NT5DC4, NT5C, NT5C1B, NT5M, NT5C1A, NT5C2; 5'-nucleotidase: NT5E.
Step 4: Adenosine <=> Inosine. Adenosine + H2O <=> Inosine + Ammonia (R01560, EC 3.5.4.4). Catalysed by adenosine deaminase: ADA (115845512); adenosine deaminase CECR1: ADA2 (115841111).
Step 5: Inosine <=> Hypoxanthine. Inosine + Orthophosphate <=> Hypoxanthine + alpha-D-Ribose 1-phosphate (R01863, EC 2.4.2.1). Catalysed by purine-nucleoside phosphorylase: PNP (115845929).
Step 6: Hypoxanthine <=> Xanthine. Hypoxanthine + NAD+ + H2O <=> Xanthine + NADH + H+ (R01768, EC 1.17.1.4). Catalysed by xanthine dehydrogenase/oxidase: XDH (115854151). Alternatively: Hypoxanthine + Oxygen + H2O <=> Xanthine + Hydrogen peroxide (R01769, EC 1.17.3.2). Catalysed by xanthine dehydrogenase/oxidase: XDH.
Step 7: Xanthine <=> Urate. Xanthine + NAD+ + H2O <=> Urate + NADH + H+ (R02103, EC 1.17.1.4). Catalysed by xanthine dehydrogenase/oxidase: XDH. Alternatively: Xanthine + H2O + Oxygen <=> Urate + Hydrogen peroxide (R02107, EC 1.17.3.2). Catalysed by xanthine dehydrogenase/oxidase: XDH.

Deoxyribonucleotide biosynthesis, ADP/GDP/CDP/UDP => dATP/dGTP/dCTP/dUTP (module M00053, complete in this genome)
Step 1: ADP <=> dADP. dADP + Thioredoxin disulfide + H2O <=> Thioredoxin + ADP (R02017, EC 1.17.4.1). Catalysed by ribonucleoside-diphosphate reductase subunit M1: RRM1 (115839488); ribonucleoside-diphosphate reductase subunit M2: RRM2 (115846049), RRM2B (115856623).
Step 2: dADP <=> dATP. ATP + dADP <=> ADP + dATP (R01137, EC 2.7.4.6). Catalysed by nucleoside-diphosphate kinase: 115843553, NME1 (115843554), NME6 (115858813), NME3 (115861432), NME4 (115861487), NME7 (115863075); adenylate/nucleoside-diphosphate kinase: AK9 (115866936).
Step 3: New starting compound: GDP <=> dGDP. dGDP + Thioredoxin disulfide + H2O <=> GDP + Thioredoxin (R02019, EC 1.17.4.1). Catalysed by ribonucleoside-diphosphate reductase subunit M1: RRM1; ribonucleoside-diphosphate reductase subunit M2: RRM2, RRM2B.
Step 4: dGDP <=> dGTP. ATP + dGDP <=> ADP + dGTP (R01857, EC 2.7.4.6). Catalysed by nucleoside-diphosphate kinase: 115843553, NME1, NME6, NME3, NME4, NME7; adenylate/nucleoside-diphosphate kinase: AK9.
Step 5: New starting compound: CDP <=> dCDP. dCDP + Thioredoxin disulfide + H2O <=> Thioredoxin + CDP (R02024, EC 1.17.4.1). Catalysed by ribonucleoside-diphosphate reductase subunit M1: RRM1; ribonucleoside-diphosphate reductase subunit M2: RRM2, RRM2B.
Step 6: dCDP <=> dCTP. ATP + dCDP <=> ADP + dCTP (R02326, EC 2.7.4.6). Catalysed by nucleoside-diphosphate kinase: 115843553, NME1, NME6, NME3, NME4, NME7; adenylate/nucleoside-diphosphate kinase: AK9.
Step 7: New starting compound: UDP <=> dUDP. dUDP + Thioredoxin disulfide + H2O <=> Thioredoxin + UDP (R02018, EC 1.17.4.1). Catalysed by ribonucleoside-diphosphate reductase subunit M1: RRM1; ribonucleoside-diphosphate reductase subunit M2: RRM2, RRM2B.
Step 8: dUDP <=> dUTP. ATP + dUDP <=> ADP + dUTP (R02331, EC 2.7.4.6). Catalysed by nucleoside-diphosphate kinase: 115843553, NME1, NME6, NME3, NME4, NME7; adenylate/nucleoside-diphosphate kinase: AK9.

Glucuronate pathway (uronate pathway) (module M00014, complete in this genome)
Step 1: UDP-glucose <=> UDP-glucuronate. UDP-glucose + H2O + 2 NAD+ <=> UDP-glucuronate + 2 NADH + 2 H+ (R00286, EC 1.1.1.22). Catalysed by UDPglucose 6-dehydrogenase: UGDH (115865953).
Step 2: UDP-glucuronate <=> beta-D-Glucuronoside. UDP-glucuronate + ROH <=> UDP + beta-D-Glucuronoside (R01383, EC 2.4.1.17). Catalysed by glucuronosyltransferase: 115858710.
Step 3: beta-D-Glucuronoside <=> D-Glucuronate. H2O + beta-D-Glucuronoside <=> D-Glucuronate + Alcohol (R01478, EC 3.2.1.31). Catalysed by beta-glucuronidase: GUSB (115861263); klotho: KL (115866722).
Step 4: D-Glucuronate <=> L-Gulonate. L-Gulonate + NADP+ <=> D-Glucuronate + NADPH + H+ (R01481, EC 1.1.1.2). Catalysed by alcohol dehydrogenase (NADP+): AKR1A1 (115860344).
Step 5: L-Gulonate <=> 3-Dehydro-L-gulonate. L-Gulonate + NAD+ <=> 3-Dehydro-L-gulonate + NADH + H+ (R02640, EC 1.1.1.45). Catalysed by L-gulonate 3-dehydrogenase: CRYL1 (115866819).
Step 6: 3-Dehydro-L-gulonate <=> L-Xylulose. Reaction R01905. No gene is listed for this step.
Step 7: L-Xylulose <=> Xylitol. Xylitol + NADP+ <=> L-Xylulose + NADPH + H+ (R01904, EC 1.1.1.10). Catalysed by L-xylulose reductase: DCXR (115845384).
Step 8: Xylitol <=> D-Xylulose. Xylitol + NAD+ <=> D-Xylulose + NADH + H+ (R01896, EC 1.1.1.14). Catalysed by L-iditol 2-dehydrogenase: SORD (115845197).
